One subsystem of S32_minglc_871_04-11-2021 (andreas-wagner-uzh/community-assembly-2022), a genome-scale metabolic model of an organism or community that the file does not name: 8 reactions.
The model file names no subsystems; reactions are grouped by the subsystem or pathway that their identifiers have in BiGG, VMH, KEGG or MetaCyc, so a group may be only a fragment of its pathway.

1. rxn07749
   NADH + O2 + H+ + Paraxanthine => H2O + NAD + Formaldehyde + 1-Methylxanthine  (cytosol)

2. rxn07759
   NADH + O2 + H+ + 1-Methylxanthine => H2O + NAD + Formaldehyde + xan  (cytosol)

3. rxn07752
   NADPH + O2 + H+ + Theobromine => H2O + NADP + Formaldehyde + 7-Methylxanthine  (cytosol)

4. rxn07761
   NADH + O2 + H+ + Caffeine => H2O + NAD + Formaldehyde + Theophylline  (cytosol)

5. 7-methylxanthosine ribohydrolase
   H2O + 7-Methylxanthosine => H+ + rib-D + 7-Methylxanthine  (cytosol)

6. rxn07750
   NADPH + O2 + H+ + Paraxanthine => H2O + NADP + Formaldehyde + 1-Methylxanthine  (cytosol)

7. rxn07754
   NADPH + O2 + H+ + Theobromine => H2O + NADP + Formaldehyde + 3-Methylxanthine  (cytosol)

8. rxn07751
   NADH + O2 + H+ + Theobromine => H2O + NAD + Formaldehyde + 7-Methylxanthine  (cytosol)

Subsystem: Caffeine metabolism